One subsystem of ArabidopsisCoreModel (emilpaulitz/PCM), a genome-scale metabolic model of Arabidopsis thaliana: 197 reactions and 10 genes.

- Sulfate [cytosol] <-> Sulfate [chloroplast]. SO4 diffusion, no gene assigned.
- Nitrite [cytosol] -> Nitrite [chloroplast]. NO2 transporter, no gene assigned.
- ADP [chloroplast] + Orthophosphate [chloroplast] + ATP [cytosol] -> ATP [chloroplast] + ADP [cytosol] + Orthophosphate [cytosol]. Nucleotide transporter, no gene assigned.
- ADP [cytosol] + Orthophosphate [cytosol] + ATP [mitochondrion] -> ATP [cytosol] + ADP [mitochondrion] + Orthophosphate [mitochondrion]. ADP/ATP carrier, no gene assigned.
- Adenosine 5-phosphate [chloroplast] -> Adenosine 5-phosphate [cytosol]. Brittle1 protein transporter, no gene assigned.
- NAD+ [cytosol] + Adenosine 5-phosphate [chloroplast] <-> NAD+ [chloroplast] + Adenosine 5-phosphate [cytosol]. NAD transporter, no gene assigned.
- ADP [chloroplast] -> ADP [cytosol]. Brittle1 protein transporter, no gene assigned.
- ATP [chloroplast] -> ATP [cytosol]. Brittle1 protein transporter, no gene assigned.
- ADP [chloroplast] + NAD+ [cytosol] <-> ADP [cytosol] + NAD+ [chloroplast]. NAD transporter, no gene assigned.
- D-Glyceraldehyde 3-phosphate [chloroplast] + Orthophosphate [cytosol] <-> Orthophosphate [chloroplast] + D-Glyceraldehyde 3-phosphate [cytosol]. TP/Pi translocator, no gene assigned.
- Dihydroxyacetone phosphate [chloroplast] + Orthophosphate [cytosol] <-> Orthophosphate [chloroplast] + Dihydroxyacetone phosphate [cytosol]. TP/Pi translocator, no gene assigned.
- Orthophosphate [chloroplast] + Phosphoenolpyruvate [cytosol] -> Orthophosphate [cytosol] + Phosphoenolpyruvate [chloroplast]. PEP/Pi translocator, no gene assigned.
- Glycolate [chloroplast] -> Glycolate [cytosol]. GCA/GCEA shuffle, no gene assigned.
- Glycolate [cytosol] <-> Glycolate [peroxisome]. GCA diffusion, no gene assigned.
- Glycerate [cytosol] -> Glycerate [chloroplast]. GCA/GCEA shuffle, no gene assigned.
- Orthophosphate [chloroplast] + D-Glucose 6-phosphate [cytosol] -> D-Glucose 6-phosphate [chloroplast] + Orthophosphate [cytosol]. G6P exporter, no gene assigned.
- D-Glucose [chloroplast] -> D-Glucose [cytosol]. Glc transporter, no gene assigned.
- Maltose [chloroplast] -> Maltose [cytosol]. Mas exporter, no gene assigned.
- D-Ribose [cytosol] -> D-Ribose [chloroplast]. Polyol transporter 5, no gene assigned.
- Citrate [mitochondrion] + 2-Oxoglutarate [cytosol] <-> 2-Oxoglutarate [mitochondrion] + Citrate [cytosol]. Di-/ri-carboxylate carrier, no gene assigned.
- Malate [cytosol] + Citrate [mitochondrion] <-> Malate [mitochondrion] + Citrate [cytosol]. Di-/ri-carboxylate carrier, no gene assigned.
- Oxaloacetate [cytosol] + Citrate [mitochondrion] <-> Oxaloacetate [mitochondrion] + Citrate [cytosol]. Di-/ri-carboxylate carrier, no gene assigned.
- Citrate [mitochondrion] + Succinate [cytosol] <-> Succinate [mitochondrion] + Citrate [cytosol]. Di-/ri-carboxylate carrier, no gene assigned.
- Orthophosphate [mitochondrion] + Succinate [cytosol] <-> Orthophosphate [cytosol] + Succinate [mitochondrion]. Dicarboxylate carrier, no gene assigned.
- Isocitrate [mitochondrion] + Succinate [cytosol] <-> Succinate [mitochondrion] + Isocitrate [cytosol]. Di-/ri-carboxylate carrier, no gene assigned.
- cis-Aconitate [mitochondrion] + Succinate [cytosol] <-> Succinate [mitochondrion] + cis-Aconitate [cytosol]. Di-/ri-carboxylate carrier, no gene assigned.
- cis-Aconitate [mitochondrion] + 2-Oxoglutarate [cytosol] <-> 2-Oxoglutarate [mitochondrion] + cis-Aconitate [cytosol]. Di-/ri-carboxylate carrier, no gene assigned.
- Isocitrate [mitochondrion] + 2-Oxoglutarate [cytosol] <-> 2-Oxoglutarate [mitochondrion] + Isocitrate [cytosol]. Di-/ri-carboxylate carrier, no gene assigned.
- Malate [cytosol] + Isocitrate [mitochondrion] <-> Malate [mitochondrion] + Isocitrate [cytosol]. Di-/ri-carboxylate carrier, no gene assigned.
- Malate [cytosol] + Orthophosphate [mitochondrion] <-> Orthophosphate [cytosol] + Malate [mitochondrion]. Dicarboxylate carrier, no gene assigned.
- Malate [cytosol] + cis-Aconitate [mitochondrion] <-> Malate [mitochondrion] + cis-Aconitate [cytosol]. Di-/ri-carboxylate carrier, no gene assigned.
- Oxaloacetate [cytosol] + cis-Aconitate [mitochondrion] <-> Oxaloacetate [mitochondrion] + cis-Aconitate [cytosol]. Di-/ri-carboxylate carrier, no gene assigned.
- Oxaloacetate [cytosol] + Isocitrate [mitochondrion] <-> Oxaloacetate [mitochondrion] + Isocitrate [cytosol]. Di-/ri-carboxylate carrier, no gene assigned.
- 4-Aminobutyrate [cytosol] <-> 4-Aminobutyrate [mitochondrion]. B0,+-type amino acid transporter 1, no gene assigned.
- L-Proline [cytosol] -> L-Proline [mitochondrion]. Pro uniporter, no gene assigned.
- 1-Pyrroline-5-carboxylate [chloroplast] -> 1-Pyrroline-5-carboxylate [cytosol]. P5C exporter, no gene assigned.
- 1-Pyrroline-5-carboxylate [mitochondrion] -> 1-Pyrroline-5-carboxylate [cytosol]. P5C exporter, no gene assigned.
- Fumarate [chloroplast] -> Fumarate [cytosol]. Fum exporter, no gene assigned.
- L-Homocysteine [chloroplast] -> L-Homocysteine [cytosol]. H-Cys exporter, no gene assigned.
- Orotate [mitochondrion] -> Orotate [cytosol]. ORO exporter, no gene assigned.
- Dihydroorotate [cytosol] -> Dihydroorotate [mitochondrion]. DHO shuffle, no gene assigned.
- O2 [cytosol] <-> O2 [chloroplast]. O2 diffusion, no gene assigned.
- O2 [cytosol] <-> O2 [mitochondrion]. O2 diffusion, no gene assigned.
- O2 [cytosol] <-> O2 [peroxisome]. O2 diffusion, no gene assigned.
- CO2 [cytosol] <-> CO2 [chloroplast]. CO2 diffusion, no gene assigned.
- CO2 [cytosol] <-> CO2 [mitochondrion]. CO2 diffusion, no gene assigned.
- H2O [cytosol] <-> H2O [chloroplast]. H2O diffusion, no gene assigned.
- H2O [cytosol] <-> H2O [mitochondrion]. H2O diffusion, no gene assigned.
- H2O [cytosol] <-> H2O [peroxisome]. H2O diffusion, no gene assigned.
- H+ [cytosol] <-> H+ [peroxisome]. Proton diffusion, no gene assigned.
- Ammonia [cytosol] <-> Ammonia [chloroplast]. NH4 diffusion, no gene assigned.
- Ammonia [cytosol] <-> Ammonia [mitochondrion]. NH4 diffusion, no gene assigned.
- Hydrogen sulfide [cytosol] <-> Hydrogen sulfide [chloroplast]. H2S diffusion, no gene assigned.
- Hydrogen sulfide [cytosol] <-> Hydrogen sulfide [mitochondrion]. H2S diffusion, no gene assigned.
- Acetate [cytosol] <-> Acetate [chloroplast]. AC diffusion, no gene assigned.
- Acetate [cytosol] <-> Acetate [mitochondrion]. AC diffusion, no gene assigned.
- Glycerate [cytosol] <-> Glycerate [peroxisome]. GCEA diffusion, no gene assigned.
- Oxaloacetate [cytosol] <-> Oxaloacetate [peroxisome]. OAA diffusion, no gene assigned.
- 2-Oxoglutarate [cytosol] <-> 2-Oxoglutarate [peroxisome]. KG diffusion, no gene assigned.
- L-Asparagine [cytosol] <-> H+ [peroxisome] + L-Asparagine [peroxisome]. Asn diffusion, no gene assigned.
- L-Aspartate [cytosol] <-> L-Aspartate [peroxisome]. Asp diffusion, no gene assigned.
- L-Cysteine [cytosol] <-> L-Cysteine [peroxisome]. Cys diffusion, no gene assigned.
- L-Glutamine [cytosol] <-> H+ [peroxisome] + L-Glutamine [peroxisome]. Gln diffusion, no gene assigned.
- Glycine [cytosol] <-> Glycine [peroxisome]. Gly diffusion, no gene assigned.
- L-Methionine [cytosol] <-> L-Methionine [peroxisome]. Met diffusion, no gene assigned.
- L-Proline [cytosol] <-> L-Proline [peroxisome]. Pro diffusion, no gene assigned.
- L-Alanine [chloroplast] -> L-Alanine [cytosol]. Ala exporter, no gene assigned.
- L-Alanine [cytosol] <-> L-Alanine [mitochondrion]. B0,+-type amino acid transporter 1, no gene assigned.
- L-Alanine [cytosol] <-> L-Alanine [peroxisome]. Ala diffusion, no gene assigned.
- L-Arginine [chloroplast] -> L-Arginine [cytosol]. Arg exporter, no gene assigned.
- L-Arginine [cytosol] <-> L-Arginine [mitochondrion]. B0,+-type amino acid transporter 1, no gene assigned.
- L-Arginine [cytosol] + L-Histidine [mitochondrion] -> L-Arginine [mitochondrion] + L-Histidine [cytosol]. Basic amino acid carriers, no gene assigned.
- L-Histidine [cytosol] <-> L-Histidine [peroxisome]. His diffusion, no gene assigned.
- L-Histidine [cytosol] -> L-Histidine [mitochondrion]. His importer, no gene assigned.
- L-Arginine [cytosol] + L-Lysine [mitochondrion] -> L-Arginine [mitochondrion] + L-Lysine [cytosol]. Basic amino acid carriers, no gene assigned.
- L-Lysine [cytosol] <-> L-Lysine [mitochondrion]. B0,+-type amino acid transporter 1, no gene assigned.
- L-Lysine [cytosol] <-> L-Lysine [peroxisome]. Lys diffusion, no gene assigned.
- L-Arginine [cytosol] <-> L-Arginine [peroxisome]. Arg diffusion, no gene assigned.
- L-Asparagine [cytosol] -> H+ [chloroplast] + L-Asparagine [chloroplast]. Asn importer, no gene assigned.
- L-Asparagine [cytosol] -> L-Asparagine [mitochondrion]. Asn importer, no gene assigned.
- L-Histidine [chloroplast] -> L-Histidine [cytosol]. His exporter, no gene assigned.
- L-Isoleucine [chloroplast] -> L-Isoleucine [cytosol]. Ile exporter, no gene assigned.
- L-Isoleucine [cytosol] <-> L-Isoleucine [peroxisome]. Ile diffusion, no gene assigned.
- L-Isoleucine [cytosol] -> L-Isoleucine [mitochondrion]. Ile importer, no gene assigned.
- L-Leucine [chloroplast] -> L-Leucine [cytosol]. Leu exporter, no gene assigned.
- L-Leucine [cytosol] <-> L-Leucine [peroxisome]. Leu diffusion, no gene assigned.
- L-Leucine [cytosol] -> L-Leucine [mitochondrion]. Leu importer, no gene assigned.
- L-Lysine [chloroplast] -> L-Lysine [cytosol]. Lys exporter, no gene assigned.
- L-Methionine [cytosol] -> L-Methionine [chloroplast]. Met importer, no gene assigned.
- L-Methionine [cytosol] -> L-Methionine [mitochondrion]. Met importer, no gene assigned.
- L-Phenylalanine [chloroplast] -> L-Phenylalanine [cytosol]. Phe exporter, no gene assigned.
- L-Phenylalanine [cytosol] <-> L-Phenylalanine [peroxisome]. Phe diffusion, no gene assigned.
- L-Phenylalanine [cytosol] -> L-Phenylalanine [mitochondrion]. Phe importer, no gene assigned.
- L-Proline [cytosol] -> L-Proline [chloroplast]. Pro importer, no gene assigned.
- L-Serine [chloroplast] -> L-Serine [cytosol]. Ser exporter, no gene assigned.
- L-Serine [cytosol] <-> L-Serine [peroxisome]. Ser diffusion, no gene assigned.
- L-Serine [cytosol] -> L-Serine [mitochondrion]. Ser importer, no gene assigned.
- L-Serine [mitochondrion] + Glycine [cytosol] -> Glycine [mitochondrion] + L-Serine [cytosol]. Gly/Ser shuffle, no gene assigned.
- L-Threonine [chloroplast] -> L-Threonine [cytosol]. Thr exporter, no gene assigned.
- L-Threonine [cytosol] <-> L-Threonine [peroxisome]. Thr diffusion, no gene assigned.
- L-Threonine [cytosol] -> L-Threonine [mitochondrion]. Thr importer, no gene assigned.
- L-Tryptophan [chloroplast] -> L-Tryptophan [cytosol]. Trp exporter, no gene assigned.
- L-Tryptophan [cytosol] <-> L-Tryptophan [peroxisome]. Trp diffusion, no gene assigned.
- L-Tryptophan [cytosol] -> L-Tryptophan [mitochondrion]. Trp importer, no gene assigned.
- L-Tyrosine [chloroplast] -> L-Tyrosine [cytosol]. Tyr exporter, no gene assigned.
- L-Tyrosine [cytosol] <-> L-Tyrosine [peroxisome]. Tyr diffusion, no gene assigned.
- L-Tyrosine [cytosol] -> L-Tyrosine [mitochondrion]. Tyr importer, no gene assigned.
- L-Valine [chloroplast] -> L-Valine [cytosol]. Val exporter, no gene assigned.
- L-Valine [cytosol] <-> L-Valine [peroxisome]. Val diffusion, no gene assigned.
- L-Valine [cytosol] -> L-Valine [mitochondrion]. Val importer, no gene assigned.
- gamma-L-Glutamyl-L-cysteine [chloroplast] -> gamma-L-Glutamyl-L-cysteine [cytosol]. t_CLT, no gene assigned. Closed in the default model.
- Maltose [chloroplast] -> Maltose [cytosol]. t_MEX, no gene assigned. Closed in the default model.
- ADP [chloroplast] + ATP [cytosol] -> ATP [chloroplast] + ADP [cytosol]. t_NTT, no gene assigned. Closed in the default model.
- Orthophosphate [chloroplast] + Phosphoenolpyruvate [cytosol] -> Orthophosphate [cytosol] + Phosphoenolpyruvate [chloroplast]. t_PPT, no gene assigned. Closed in the default model.
- Orthophosphate [chloroplast] + D-Erythrose 4-phosphate [cytosol] -> Orthophosphate [cytosol] + Erythrose 4-phosphate [chloroplast]. t_XPT_E4P, no gene assigned. Closed in the default model.
- Orthophosphate [chloroplast] + D-Ribulose 5-phosphate [cytosol] -> Orthophosphate [cytosol] + Ribulose 5-phosphate [chloroplast]. t_XPT_R5P, no gene assigned. Closed in the default model.
- Orthophosphate [chloroplast] + D-Xylulose 5-phosphate [cytosol] -> Orthophosphate [cytosol] + Xylulose 5-phosphate [chloroplast]. t_XPT_X5P, no gene assigned. Closed in the default model.
- D-Glucose [chloroplast] -> D-Glucose [cytosol]. t_pGlcT, no gene assigned. Closed in the default model.
- 3 ATP [cytosol] + 3 H2O [cytosol] -> 3 H+ [chloroplast] + Orthophosphate [chloroplast] + 3 ADP [cytosol] + 2 Orthophosphate [cytosol]. Import Pi, no gene assigned. Closed in the default model.
- N-Carbamoyl-L-aspartate [chloroplast] <-> N-Carbamoyl-L-aspartate [cytosol]. transport, CAs, no gene assigned.
- CAs [mitochondrion] <-> N-Carbamoyl-L-aspartate [cytosol]. transport, CAs, no gene assigned.
- Cytidine 5-monophosphate [chloroplast] -> Cytidine 5-monophosphate [cytosol]. transport, CMP, no gene assigned. Closed in the default model.
- CoA [cytosol] -> CoA [chloroplast]. transport, Coenzyme-A, no gene assigned. Closed in the default model.
- Cytidine triphosphate [cytosol] -> Cytidine triphosphate [chloroplast]. transport, CTP, no gene assigned. Closed in the default model.
- Guanosine diphosphate [cytosol] -> Guanosine diphosphate [chloroplast]. transport, GDP, no gene assigned. Closed in the default model.
- Guanosine triphosphate [cytosol] -> Guanosine triphosphate [chloroplast]. transport, GTP, no gene assigned. Closed in the default model.
- 3-Methyl-2-oxobutanoate [chloroplast] -> 3-Methyl-2-oxobutanoate [cytosol]. transport, MOB, no gene assigned. Closed in the default model.
- Nicotinic acid ribonucleotide [chloroplast] -> Nicotinic acid ribonucleotide [cytosol]. transport, NAR, no gene assigned. Closed in the default model.
- NAD+ [cytosol] -> NAD+ [chloroplast]. NAD transporter, no gene assigned. Closed in the default model.
- 5-Phosphoribosyl 1-pyrophosphate [chloroplast] -> 5-Phosphoribosyl 1-pyrophosphate [cytosol]. PRPP exporter, no gene assigned.
- H+ [cytosol] + Uracil [cytosol] -> H+ [chloroplast] + Uracil [chloroplast]. transport, Uracil, encoded by NCS1. Closed in the default model.
- (R)-N6-dihydrolipoyl-L-lysyl-(protein) [cytosol] -> (R)-N6-dihydrolipoyl-L-lysyl-(protein) [chloroplast]. transport, dAD, no gene assigned. Closed in the default model.
- Shikimate [chloroplast] -> Shikimate [cytosol]. transport, SA, no gene assigned. Closed in the default model.
- [FA0705] CoA 16:0 [Palmitoyl-CoA] [outerChloroplastEnvelopeMembrane] -> [FA0705] CoA 16:0 [Palmitoyl-CoA] [cytosol]. ABC Acyl Transporter D family member 2, chloroplastic, encoded by ABCD2. Closed in the default model.
- [FA0705] CoA 18:0 [Stearoyl-CoA] [outerChloroplastEnvelopeMembrane] -> [FA0705] CoA 18:0 [Stearoyl-CoA] [cytosol]. ABC Acyl Transporter D family member 2, chloroplastic, encoded by ABCD2. Closed in the default model.
- [FA0705] CoA 18:1(9Z) [Oleoyl-CoA] [outerChloroplastEnvelopeMembrane] -> [FA0705] CoA 18:1(9Z) [Oleoyl-CoA] [cytosol]. ABC Acyl Transporter D family member 2, chloroplastic, encoded by ABCD2. Closed in the default model.
- [FA0101] FA 16:0 [chloroplast] -> [FA0101] FA 16:0 [outerChloroplastEnvelopeMembrane]. protein FATTY ACID EXPORT 1, chloroplastic, encoded by AT3G57280.
- [FA0101] FA 18:0 [chloroplast] -> [FA0101] FA 18:0 [outerChloroplastEnvelopeMembrane]. protein FATTY ACID EXPORT 1, chloroplastic, encoded by AT3G57280.
- [FA0101] FA 18:1(9Z) [chloroplast] -> [FA0101] FA 18:1(9Z) [outerChloroplastEnvelopeMembrane]. Protein FATTY ACID EXPORT 1, chloroplastic, encoded by AT3G57280.
- [GP0101] PC(16:0/18:2(9Z,12Z)) [cytosol] -> [GP0101] PC(16:0/18:2(9Z,12Z)) [outerChloroplastEnvelopeMembrane]. transport, PC, no gene assigned. Closed in the default model.
- [GP0101] PC(18:1(9Z)_18:2(9Z,12Z)) [cytosol] -> [GP0101] PC(18:1(9Z)_18:2(9Z,12Z)) [outerChloroplastEnvelopeMembrane]. transport, PC, no gene assigned. Closed in the default model.
- [GP0101] PC(18:2(9Z,12Z)/18:2(9Z,12Z)) [cytosol] -> [GP0101] PC(18:2(9Z,12Z)/18:2(9Z,12Z)) [outerChloroplastEnvelopeMembrane]. transport, PC, no gene assigned. Closed in the default model.
- [GP1001] PA(16:0/18:2(9Z,12Z)), eukaryotic [outerChloroplastEnvelopeMembrane] -> [GP1001] PA(16:0/18:2(9Z,12Z)), eukaryotic [chloroplastMembrane]. transport, PA, encoded by ABCI14 and AT1G27695 and ABCI13 and PDE320 and ABCI15.
- [GP1001] PA(18:1(9Z)_18:2(9Z,12Z)) [outerChloroplastEnvelopeMembrane] -> [GP1001] PA(18:1(9Z)_18:2(9Z,12Z)) [chloroplastMembrane]. transport, PA, encoded by ABCI14 and AT1G27695 and ABCI13 and PDE320 and ABCI15.
- [GP1001] PA(18:2(9Z,12Z)/18:2(9Z,12Z)) [outerChloroplastEnvelopeMembrane] -> [GP1001] PA(18:2(9Z,12Z)/18:2(9Z,12Z)) [chloroplastMembrane]. transport, PA, encoded by ABCI14 and AT1G27695 and ABCI13 and PDE320 and ABCI15.
- H+ [cytosol] -> H+ [chloroplast]. transport, PC, no gene assigned. Closed in the default model.
- [FA0705] CoA 18:2(9Z,12Z) [Linoleoyl-CoA] [chloroplastMembrane] -> [FA0705] CoA 18:2(9Z,12Z) [Linoleoyl-CoA] [cytosol]. fatty acid binding proteins, encoded by ABCD2. Closed in the default model.
- [FA0705] CoA 18:3(9Z,12Z,15Z) [Linolenoyl-CoA] [chloroplastMembrane] -> [FA0705] CoA 18:3(9Z,12Z,15Z) [Linolenoyl-CoA] [cytosol]. fatty acid binding proteins, encoded by ABCD2. Closed in the default model.
- 3-beta-D-Galactosyl-sn-glycerol [chloroplast] -> 3-beta-D-Galactosyl-sn-glycerol [cytosol]. transport, beta-GG, no gene assigned. Closed in the default model.
- [FA0201] FA 18:4;O [(15Z)-12-Oxophyto-10,15-dienoate] [chloroplastMembrane] -> [FA0201] FA 18:4;O [(15Z)-12-Oxophyto-10,15-dienoate] [cytosol]. transport, OPDA, no gene assigned. Closed in the default model.
- tRNA(Glu) [cytosol] -> tRNA(Glu) [chloroplast]. transport, tRNA, no gene assigned. Closed in the default model.
- Adenosylhomocysteine [cytosol] + Adenosylmethionine [chloroplast] -> Adenosylmethionine [cytosol] + Adenosylhomocysteine [chloroplast]. adomet / adohcy exchange, encoded by SAMC1. see doi.org/10.1104/pp.106.086975 , doi.org/10.3389/fpls.2021.643403 Closed in the default model.
- Ammonia [cytosol] -> Ammonia [chloroplast]. Ammonia transporter, no gene assigned. Closed in the default model.
- 2-Oxoglutaramate [cytosol] -> 2-Oxoglutaramate [chloroplast]. 2-Oxoglutaramate transporter, no gene assigned. Closed in the default model.
- 2-Oxosuccinamate [cytosol] -> 2-Oxosuccinamate [chloroplast]. 2-Oxosuccinamate transporter, no gene assigned. Closed in the default model.
- Deoxycytidine [cytosol] -> Deoxycytidine [chloroplast]. Transport of Deoxycytidine from rest of the cell, no gene assigned. Cytidine synthesis occurs in the cytosol exclusively, but the reactions downstream are identified in chloroplast Closed in the default model.
- dCMP [cytosol] -> dCMP [chloroplast]. Transport of dCMP from rest of the cell, no gene assigned. Cytidine synthesis occurs in the cytosol exclusively, but the reactions downstream are identified in chloroplast Closed in the default model.
- Sucrose [cytosol] -> Sucrose [chloroplast]. Sucrose transporter, encoded by AT5G59250. Closed in the default model.
- 3-Aminopropanal [cytosol] -> 3-Aminopropanal [chloroplast]. 3-Aminopropanal transporter, no gene assigned. Uniprot information of subcellular localization of enzymes producing or consuming 3-Aminopropanal Closed in the default model.
- (R)-S-Lactoylglutathione [chloroplast] -> (R)-S-Lactoylglutathione [cytosol]. Transport of Lactoylglutathione to rest of the cell, no gene assigned. Evidence for production exists (Q8W593); further pathway unclear; export for metabolism in mitochondria Closed in the default model.
- Methylglyoxal [cytosol] -> Methylglyoxal [chloroplast]. Transport of Methylglyoxal from rest of the cell, no gene assigned. There is evidence for de-toxification of Methylglyoxal, so add import Closed in the default model.
- Trehalose [chloroplast] -> Trehalose [cytosol]. Transport of alpha,alpha-Trehalose to rest of the cell, no gene assigned. Closed in the default model.
- GDP-L-fucose [chloroplast] -> GDP-L-fucose [cytosol]. Transport of GDP-L-fucose to rest of the cell, no gene assigned. required for cell wall biosynthesis doi.org/10.1104/pp.103.022368 Closed in the default model.
- Octanoic acid [chloroplast] -> Octanoic acid [cytosol]. Transport of Octanoic acid to rest of the cell, no gene assigned. Evidence for enzymes producing is there, but furhter fate is unclear Closed in the default model.
- Decanoic acid [chloroplast] -> Decanoic acid [cytosol]. Transport of Decanoic acid to rest of the cell, no gene assigned. Evidence for enzymes producing is there, but furhter fate is unclear Closed in the default model.
- Dodecanoic acid [chloroplast] -> Dodecanoic acid [cytosol]. Transport of Dodecanoic acid to rest of the cell, no gene assigned. Evidence for enzymes producing is there, but furhter fate is unclear Closed in the default model.
- Tetradecanoic acid [chloroplast] -> Tetradecanoic acid [cytosol]. Transport of Tetradecanoic acid to rest of the cell, no gene assigned. Evidence for enzymes producing is there, but furhter fate is unclear Closed in the default model.
- 9beta-Pimara-7,15-diene [chloroplast] -> 9beta-Pimara-7,15-diene [cytosol]. Transport of 9beta-Pimara-7,15-diene to rest of the cell, no gene assigned. precursor for oryzallexins, but further pathway's sub-cellular localization unknown doi.org/10.1111/j.1365-313x.2010.04408.x Closed in the default model.
- (+)-Sandaracopimaradiene [chloroplast] -> (+)-Sandaracopimaradiene [cytosol]. Transport of Sandaracopimaradiene to rest of the cell, no gene assigned. precursor for oryzallexins, but further pathway's sub-cellular localization unknown dx.doi.org/10.1104/pp.111.187518 Closed in the default model.
- ent-Isokaurene [chloroplast] -> ent-Isokaurene [cytosol]. Transport of ent-Isokaurene to rest of the cell, no gene assigned. Diterpene synthesized in chloroplasts, but further pathway's sub-cellular localization unknown 10.1016/j.febslet.2011.09.038 Closed in the default model.
- ent-Kaurene [chloroplast] -> ent-Kaurene [cytosol]. Transport of ent-kaurene to rest of the cell, no gene assigned. Closed in the default model.
- alpha-Tocopherol [chloroplast] -> alpha-Tocopherol [cytosol]. Transport of alpha-Tocopherol to rest of the cell, no gene assigned. Closed in the default model.
- Pyridoxal phosphate [cytosol] -> Pyridoxal phosphate [chloroplast]. Transport of Pyridoxal phosphate; vitamin B6 from rest of the cell, no gene assigned. Biosynthesis is cytosolic (doi.org/10.1073/pnas.0506228102) but B6 and enzymes interconverting its vitamers have been found in chloroplasts (e.g. doi.org/10.1016/j.plaphy.2010.10.003) Closed in the default model.
- Choline [cytosol] -> Choline [chloroplast]. Choline transporter, no gene assigned. 10.1006/MBEN.2000.0158 Closed in the default model.
- CO [chloroplast] -> CO [cytosol]. CO diffusion of the chloroplast, no gene assigned. Unclear fate; let CO be exported Closed in the default model.
- Putrescine [chloroplast] -> Putrescine [cytosol]. Transport of Putrescine to rest of the cell, no gene assigned. Necessary based on enzymes producing/consuming putrescine Closed in the default model.
- Succinate [chloroplast] -> Succinate [cytosol]. Transport of Succinate to rest of the cell, no gene assigned. Fate of succinate in chloroplasts of plants is unknown; export it Closed in the default model.
- Fumarate [mitochondrion] + Succinate [cytosol] -> Succinate [mitochondrion] + Fumarate [cytosol]. SCA/Fum carrier, no gene assigned.
- myo-Inositol [chloroplast] -> myo-Inositol [cytosol]. Transport of myo-Inositol to rest of the cell, no gene assigned. Known to be shared in the whole plant doi.org/10.1105/tpc.10.5.753 doi.org/10.1111/j.1365-3040.1996.tb00023.x Closed in the default model.
- (R)-3-phosphoglycerate [chloroplast] + Orthophosphate [cytosol] <-> Orthophosphate [chloroplast] + (R)-3-phosphoglycerate [cytosol]. TP/Pi translocator, no gene assigned.
- Dihydroxyacetone phosphate [chloroplast] + Orthophosphate [cytosol] + (R)-3-phosphoglycerate [cytosol] -> Orthophosphate [chloroplast] + (R)-3-phosphoglycerate [chloroplast] + Dihydroxyacetone phosphate [cytosol]. t TPT DAP, no gene assigned. Closed in the default model.
- D-Glyceraldehyde 3-phosphate [chloroplast] + Orthophosphate [cytosol] + (R)-3-phosphoglycerate [cytosol] -> Orthophosphate [chloroplast] + (R)-3-phosphoglycerate [chloroplast] + D-Glyceraldehyde 3-phosphate [cytosol]. t TPT G3P, no gene assigned. Closed in the default model.
- Malate [chloroplast] + 2-Oxoglutarate [cytosol] -> Malate [cytosol] + 2-Oxoglutarate [chloroplast]. Dicarboxylate transporter, no gene assigned.
- Malate [cytosol] + L-Glutamate [chloroplast] -> Malate [chloroplast] + L-Glutamate [cytosol]. Dicarboxylate transporter, no gene assigned.
- L-Glutamate [cytosol] <-> L-Glutamate [mitochondrion]. B0,+-type amino acid transporter 1, no gene assigned.
- L-Glutamate [mitochondrion] + L-Proline [cytosol] -> L-Glutamate [cytosol] + L-Proline [mitochondrion]. Pro/Glu antiporter, no gene assigned.
- L-Glutamate [cytosol] <-> L-Glutamate [peroxisome]. Glu diffusion, no gene assigned.
- L-Glutamate [cytosol] -> L-Glutamate [chloroplast]. Glu importer, no gene assigned.
- Malate [cytosol] + L-Glutamate [chloroplast] -> Malate [chloroplast] + L-Glutamate [cytosol]. t_DiT2, no gene assigned. Closed in the default model.
- Malate [chloroplast] + 2-Oxoglutarate [cytosol] -> Malate [cytosol] + 2-Oxoglutarate [chloroplast]. t_DiT1, no gene assigned. Closed in the default model.
- Malate [cytosol] <-> Malate [peroxisome]. Mal diffusion, no gene assigned.
- Malate [cytosol] + Pyruvate [chloroplast] -> Pyruvate [cytosol] + Malate [chloroplast]. Tr_Pyr_Mal_hc, no gene assigned. Closed in the default model.
- Oxaloacetate [cytosol] + Malate [chloroplast] -> Malate [cytosol] + Oxaloacetate [chloroplast]. t_DiT1b, no gene assigned. Closed in the default model.
- Pyruvate [cytosol] <-> Pyruvate [chloroplast]. Pyr diffusion, no gene assigned.
- Pyruvate [cytosol] <-> Pyruvate [mitochondrion]. Pyr diffusion, no gene assigned.
- Pyruvate [cytosol] <-> Pyruvate [peroxisome]. Pyr diffusion, no gene assigned.
- H+ [cytosol] + Pyruvate [cytosol] -> H+ [chloroplast] + Pyruvate [chloroplast]. Tr_Pyr_H_hc, no gene assigned. Closed in the default model.

Genes: NCS1, ABCD2, AT3G57280, ABCI14, AT1G27695, ABCI13, PDE320, ABCI15, SAMC1, AT5G59250

Subsystem: transport